A KEGG organism pathway
Organism: Agrobacterium pusense IRBG74 (Prokaryotes > Bacteria > Alphaproteobacteria > Agrobacterium)
Derived from the reference map by orthology, which does not show that the pathway is active here.
Only part of this genome's gene assignments is listed here.

[Genes]
* icd (BN877_I1979): isocitrate dehydrogenase [NADP] (Oxalosuccinate decarboxylase) (IDH) (NADP(+)-specific ICDH) (IDP) [K00031; EC 1.1.1.42]
* hmgL (BN877_II0496): hydroxymethylglutaryl-CoA lyase (HMG-CoA lyase) (HL) (3-hydroxy-3-methylglutarate-CoA lyase) [K01640; EC 4.1.3.4]
* fadD (BN877_I0410): Long-chain-fatty-acid--CoA ligase (Long-chain acyl-CoA synthetase) (Acyl-CoA synthetase) [K01897; EC 6.2.1.3]
* BN877_I0094: Putative mutT/Nudix hydrolase family protein; putative NADH pyrophosphatase [K03426; EC 3.6.1.22]
* katE (BN877_II1832): Catalase C [K03781; EC 1.11.1.6]
* sodB1 (BN877_I0861): superoxide dismutase, iron/manganese cofactor [K04564; EC 1.15.1.1]
* sodB2 (BN877_II1666): superoxide dismutase, iron/manganese cofactor [K04564; EC 1.15.1.1]
* sodB3 (BN877_II1885): superoxide dismutase, iron/manganese cofactor [K04564; EC 1.15.1.1]

The pathway described above: Peroxisome - Agrobacterium pusense IRBG74
KEGG pathway rir04146
Class: Cellular Processes > Transport and catabolism

Peroxisomes are essential organelles that play a key role in redox signalling and lipid homeostasis. They contribute to many crucial metabolic processes such as fatty acid oxidation, biosynthesis of ether lipids and free radical detoxification. The biogenesis of peroxisomes starts with the early peroxins PEX3, PEX16 and PEX19 and proceeds via several steps. The import of membrane proteins into peroxisomes needs PEX19 for recognition, targeting and insertion via docking at PEX3. Matrix proteins in the cytosol are recognized by peroxisomal targeting signals (PTS) and transported to the docking complex at the peroxisomal membrane. Peroxisomes' deficiencies lead to severe and often fatal inherited peroxisomal disorders (PD). PDs are usually classified in two groups. The first group is disorders of peroxisome biogenesis which include Zellweger syndrome, and the second group is single peroxisomal enzyme deficiencies.
